Starch and sucrose metabolism in Enterococcus faecalis DS16
Subsystem of AGORA2 Enterococcus faecalis DS16, a genome-scale metabolic model of Enterococcus faecalis DS16, version 2.01. It holds 10 reactions and 9 genes.

1. 1,4-beta-D-Glucan glucohydrolase (BGLA), EC 3.2.1.21
   cellobiose + H2O → 2 D-glucose  (cytosol)
   Genes: UOC_RS09010 or UOC_RS07770 or UOC_RS10535

2. beta-glucosidase (methyl-alpha-D-glucoside) (MADGBG), EC 3.2.1.21
   H2O + alpha-Methyl-D-glucoside ⇌ D-glucose + methanol  (cytosol)
   Genes: UOC_RS10535 or UOC_RS07770 or UOC_RS09010

3. beta-glucosidase (MBDGBG), EC 3.2.1.21
   H2O + beta-Methylglucoside ⇌ D-glucose + methanol  (cytosol)
   Genes: UOC_RS09010 or UOC_RS07770 or UOC_RS10535

4. Maltose phosphorylase (MLTP4), EC 2.4.1.8
   Maltose + phosphate ⇌ beta D-Glucose 1-phosphate + D-glucose  (cytosol)
   Genes: UOC_RS07440 and unknown gene

5. alpha,alpha-Trehalose:orthophosphate beta-D-glucosyltransferase (TREGLUDR2), EC 2.4.1.64
   phosphate + Trehalose ⇌ beta D-Glucose 1-phosphate + D-glucose  (cytosol)
   Genes: UOC_RS07440 and unknown gene

6. beta-fructofuranosidase (FFSD), EC 3.2.1.26
   H2O + Sucrose 6-phosphate → D-Fructose + D-Glucose 6-phosphate  (cytosol)

7. trehalose 6-phosphate:phosphate b-D-glucosyltransferase (TRE6PPGT), EC 2.4.1.216
   phosphate + alpha,alpha-Trehalose 6-phosphate ⇌ D-Glucose 1-phosphate + D-Glucose 6-phosphate  (cytosol)
   Genes: UOC_RS16685

8. Alpha-Glucosidase (MALT), EC 3.2.1.20
   H2O + Maltose → 2 D-glucose  (cytosol)
   Genes: UOC_RS09625

9. maltose-6-phosphate hydrolase (MALT6PH), EC 3.2.1.122
   H2O + Maltose 6-phosphate → D-Glucose 6-phosphate + D-glucose  (cytosol)

10. maltose O-acetyltransferase (MALTATr), EC 2.3.1.79
   Acetyl-CoA + Maltose ⇌ Acetyl-maltose + CoA  (cytosol)
   Genes: UOC_RS08085 or UOC_RS04540 or UOC_RS15725

Genes: UOC_RS09010, UOC_RS07770, UOC_RS10535, UOC_RS09625, UOC_RS08085, UOC_RS04540, UOC_RS15725, UOC_RS07440, UOC_RS16685